ABC transporters - Yersinia pestis Shasta
KEGG pathway ypv02010
Organism: Yersinia pestis Shasta (Prokaryotes > Bacteria > Enterobacteria > Yersinia)
Projected from a reference pathway through KEGG orthologs, so not all of it need apply to this organism.
Class: Environmental Information Processing > Membrane transport

[Interactions and regulation (reference wiring, genes placed by orthology)]
  Key: -> activation, -| inhibition, => induced expression, =| repressed expression, --- binding, -+- dissociation, ..> indirect effect, -/- lost interaction, ... state change.
  Sulfate/Thiosulfate is linked to the complex of cysA + cysW + cysT + BZ15_511 [cysP] (relation type not given)
  Orthophosphate is linked to the complex of pstB + pstA + pstC/BZ15_694 [pstC] + pstS (relation type not given)
  L-Lysine/L-Arginine/L-Ornithine is linked to the complex of BZ15_750 [hisQ] + hisM + BZ15_748 [hisP] (relation type not given)
  L-Glutamine is linked to the complex of BZ15_1019 [glnQ] + BZ15_1020 [glnP] + BZ15_1021 [glnH] (relation type not given)
  Orthophosphoric monoester is linked to the complex of phnC + phnE + phnD (relation type not given)
  L-Histidine is linked to the complex of BZ15_748 [hisP] + BZ15_750 [hisQ] + hisM + hisJ (relation type not given)
  Taurine is linked to the complex of BZ15_3388 [tauB] + BZ15_3387 [tauC] + tauA (relation type not given)
  Alkanesulfonate is linked to the complex of BZ15_4071 [ssuB] + BZ15_4070 [ssuC] + BZ15_4068 [ssuA] (relation type not given)
  L-Arginine is linked to the complex of artP + BZ15_2204 [artQ] + BZ15_2205 [artM] + BZ15_2203 [artI] + BZ15_2215 [artJ] (relation type not given)
  L-Glutamate/L-Aspartate is linked to the complex of BZ15_925 [gltL] + BZ15_923 [gltJ] + BZ15_924 [gltK] + BZ15_922 [gltI] (relation type not given)
  Thiamine is linked to the complex of thiQ + thiP + thiB (relation type not given)
  Fe3+ is linked to the complex of BZ15_480 [afuC]/BZ15_572 [afuC] + BZ15_479 [afuB]/BZ15_573 [afuB] + yfuA/BZ15_478 [afuA] (relation type not given)
  Molybdate is linked to the complex of BZ15_2416 [modF] + modC + modB + modA/BZ15_3488 [modA] (relation type not given)
  L-Cystine is linked to the complex of BZ15_1702 [tcyC] + yecS + BZ15_1704 [tcyA] (relation type not given)
  Lipoprotein is linked to the complex of lolD + lolE/lolC (relation type not given)
  Putrescine is linked to the complex of BZ15_2221 [potI] + BZ15_2223 [potG] + potF + potH (relation type not given)
  Lipopolysaccharide is linked to the complex of lptB + lptG + lptF (relation type not given)
  Heme is linked to the complex of ccmA + ccmB + ccmC (relation type not given)
  Maltose/Maltodextrin is linked to the complex of malK group (malK, BZ15_1050 [malK], BZ15_1650 [malK], BZ15_2718 [malK], BZ15_2967 [msmX], BZ15_52 [msmX]) + BZ15_4020 [malG] + BZ15_4021 [malF] + malE (relation type not given)
  Betaine/Choline/L-Proline is linked to the complex of proV + BZ15_887 [proW] + BZ15_888 [proX] (relation type not given)
  Betaine/Choline/L-Proline is linked to the complex of BZ15_2358 [opuA] + BZ15_2357 [opuBD]/BZ15_2359 [opuBD] (relation type not given)
  Galactose oligosaccharide/Cyclomaltodextrin/Maltodextrin is linked to the complex of malK group + BZ15_2721 [ganQ] + BZ15_2720 [ganP] + BZ15_2719 [cycB] (relation type not given)
  L-Valine/L-Leucine/L-Isoleucine is linked to the complex of livF + BZ15_3911 [livG] + BZ15_3910 [livM] + livH + BZ15_3908 [livK] (relation type not given)
  Melibiose/Raffinose/Isomaltotriose is linked to BZ15_2967 [msmX]/BZ15_52 [msmX] (relation type not given)
  Mannitol/D-Sorbitol is linked to malK group (relation type not given)
  D-Methionine is linked to the complex of metN/BZ15_2236 [metN] + metI/BZ15_2235 [metI] + metQ/BZ15_2237 [metQ] (relation type not given)
  Urea is linked to the complex of urtE/BZ15_2403 [urtE] + urtD + urtC + urtB + BZ15_2369 [urtA] (relation type not given)
  Sucrose/Maltose/alpha,alpha-Trehalose is linked to BZ15_2967 [msmX]/BZ15_52 [msmX] (relation type not given)
  Pectate/D-Galacturonate is linked to the complex of BZ15_1829 [togA] + BZ15_1828 [togN] + BZ15_1827 [togM] + BZ15_1830 [togB] (relation type not given)
  Oligopeptide is linked to the complex of BZ15_1353 [oppF] + BZ15_1354 [oppD] + oppC + oppB + mppA/oppA3 (relation type not given)
  Dipeptide/Heme/5-Aminolevulinate is linked to the complex of BZ15_3706 [dppF] + BZ15_3705 [dppD] + BZ15_3704 [dppC] + BZ15_3703 [dppB] + BZ15_3702 [dppA] (relation type not given)
  alpha,alpha-Trehalose/Maltose is linked to BZ15_1050 [malK] group (malK, BZ15_1050 [malK], BZ15_1650 [malK], BZ15_2718 [malK]) (relation type not given)
  Cellobiose is linked to BZ15_2967 [msmX]/BZ15_52 [msmX] (relation type not given)
  alpha-1,5-L-Arabinobiose/alpha-1,5-L-Arabinotriose/alpha-1,5-L-Arabinotetraose is linked to BZ15_2967 [msmX]/BZ15_52 [msmX] (relation type not given)
  Chitobiose is linked to BZ15_2967 [msmX]/BZ15_52 [msmX] (relation type not given)
  Phospholipid is linked to the complex of BZ15_4160 [mlaF] + BZ15_4161 [mlaE] + BZ15_4163 [mlaC] + mlaD + BZ15_4164 [mlaB] (relation type not given)
  Vitamin B12 is linked to the complex of BZ15_1102 [btuD] + BZ15_1100 [btuC] + BZ15_137 [btuF] (relation type not given)
  Coelichelin/Fe-enterobactin is linked to the complex of BZ15_2873 [fepB]/BZ15_2016 [fagD] + BZ15_2017 [fepD] + BZ15_2019 [fepC] + BZ15_2018 [fepG] (relation type not given)
  Fe(III)hydroxamate is linked to the complex of BZ15_131 [fhuD] + fhuB + fhuC (relation type not given)
  D-Glucose/D-Mannose is linked to BZ15_2967 [msmX]/BZ15_52 [msmX] (relation type not given)
  Zinc cation is linked to the complex of BZ15_1477 [znuC] + BZ15_1478 [znuB] + BZ15_1476 [znuA] (relation type not given)
  Fe2+/Manganese is linked to the complex of BZ15_1086 [sitB] + BZ15_1084 [sitD] + BZ15_1085 [sitC] + BZ15_1087 [sitA] (relation type not given)
  L-Arabinose is linked to the complex of BZ15_1285 [araG] + BZ15_1284 [araH] + BZ15_1286 [araF] (relation type not given)
  Methyl beta-D-galactoside is linked to the complex of BZ15_2045 [mglA] + BZ15_2044 [mglC] + mglB (relation type not given)
  D-Xylose is linked to the complex of ccmA + BZ15_3670 [xylH] + xylF (relation type not given)
  AI-2/D-Ribose/D-Xylose is linked to the complex of BZ15_1033 [rbsA]/BZ15_2616 [rbsA]/BZ15_3740 [rbsA] + BZ15_1034 [rbsC]/BZ15_2617 [rbsC]/BZ15_3741 [rbsC] + BZ15_1032 [rbsB]/BZ15_2615 [rbsB]/BZ15_3742 [rbsB] (relation type not given)
  D-Galactofuranose is linked to the complex of ytfQ + ccmA + BZ15_3806 [ytfT]/BZ15_3808 [ytfT] (relation type not given)
  Erythritol is linked to the complex of ccmA + BZ15_208 [eryF] + BZ15_205 [eryG] (relation type not given)
  Xylitol is linked to the complex of BZ15_2717 [xltA] + BZ15_2716 [xltB] + BZ15_2715 [xltC] (relation type not given)
  AI-2 is linked to the complex of ccmA + BZ15_3161 [lsrD] + BZ15_3160 [lsrC] + lsrB (relation type not given)
  sn-Glycerol 3-phosphate is linked to the complex of ugpC + BZ15_3922 [ugpE] + BZ15_3921 [ugpA] + BZ15_3920 [ugpB] (relation type not given)
  myo-Inositol is linked to the complex of BZ15_956 [iatA] + BZ15_955 [iatP] + BZ15_957 [ibpA] (relation type not given)

[Genes]
  BZ15_511: sulfate ABC transporter, sulfate-binding family protein [K02048]
  BZ15_3489: sulfate ABC transporter, sulfate-binding family protein [K23163]
  cysT (BZ15_512): sulfate ABC transporter, permease protein CysT [K02046]
  cysW (BZ15_513): sulfate ABC transporter, permease protein CysW [K02047]
  cysA (BZ15_514): sulfate ABC transporter, ATP-binding family protein [K02045; EC 7.3.2.3]
  tauA (BZ15_3389): taurine ABC transporter, periplasmic binding protein [K15551]
  BZ15_3387: binding--dependent transport system inner membrane component family protein [K15552]
  BZ15_3388: ABC transporter family protein [K10831; EC 7.6.2.7]
  BZ15_4068: putative aliphatic sulfonates-binding protein [K15553]
  BZ15_4070: binding--dependent transport system inner membrane component family protein [K15554]
  BZ15_4071: ABC transporter family protein [K15555; EC 7.6.2.14]
  modA (BZ15_2413): molybdate ABC transporter, periplasmic molybdate-binding protein [K02020]
  BZ15_3488: bacterial extracellular solute-binding family protein [K02020]
  modB (BZ15_2412): molybdate ABC transporter, permease protein [K02018]
  modC (BZ15_2411): molybdate ABC transporter, ATP-binding protein [K02017; EC 7.3.2.5]
  BZ15_2416: ABC transporter family protein [K05776]
  BZ15_478: bacterial extracellular solute-binding family protein [K02012]
  yfuA (BZ15_574): yfuA [K02012]
  BZ15_479: binding--dependent transport system inner membrane component family protein [K02011]
  BZ15_573: binding--dependent transport system inner membrane component family protein [K02011]
  BZ15_480: ABC transporter family protein [K02010; EC 7.2.2.7]
  BZ15_572: ABC transporter family protein [K02010; EC 7.2.2.7]
  thiB (BZ15_3048): thiamin/thiamine pyrophosphate ABC transporter, thiamin/thiamine pyrophospate-binding protein [K02064]
  thiP (BZ15_3049): thiamine/thiamine pyrophosphate ABC transporter, permease protein [K02063]
  thiQ (BZ15_3050): thiamine ABC transporter, ATP-binding protein [K02062; EC 7.6.2.15]
  potF (BZ15_2224): putrescine-binding periplasmic protein [K11073]
  BZ15_2221: binding--dependent transport system inner membrane component family protein [K11074]
  potH (BZ15_2222): putrescine transport system permease protein PotH [K11075]
  BZ15_2223: polyamine ABC transporter, ATP-binding family protein [K11076; EC 7.6.2.16]
  BZ15_888: substrate binding domain of ABC-type glycine betaine transport system family protein [K02002]
  BZ15_887: binding--dependent transport system inner membrane component family protein [K02001]
  proV (BZ15_886): glycine betaine/L-proline transport ATP binding subunit [K02000; EC 7.6.2.9]
  BZ15_2357: binding--dependent transport system inner membrane component family protein [K05846]
  BZ15_2359: binding--dependent transport system inner membrane component family protein [K05846]
  BZ15_2358: ABC transporter family protein [K05847; EC 7.6.2.9]
  malE (BZ15_4022): maltose-binding periplasmic protein [K10108]
  BZ15_4021: binding--dependent transport system inner membrane component family protein [K10109]
  BZ15_4020: binding--dependent transport system inner membrane component family protein [K10110]
  BZ15_1050: ABC transporter family protein [K10111; EC 7.5.2.-]
  BZ15_1650: ABC transporter family protein [K10111; EC 7.5.2.-]
  BZ15_2718: ABC transporter family protein [K10111; EC 7.5.2.-]
  malK (BZ15_4024): maltose/maltodextrin import ATP-binding protein MalK [K10111; EC 7.5.2.-]
  BZ15_2967: ABC transporter family protein [K10112; EC 7.5.2.-]
  BZ15_52: ABC transporter family protein [K10112; EC 7.5.2.-]
  BZ15_2719: bacterial extracellular solute-binding family protein [K15770]
  BZ15_2720: binding--dependent transport system inner membrane component family protein [K15771]
  BZ15_2721: binding--dependent transport system inner membrane component family protein [K15772]
  BZ15_1830: bacterial extracellular solute-binding family protein [K10192]
  BZ15_1827: binding--dependent transport system inner membrane component family protein [K10193]
  BZ15_1828: binding--dependent transport system inner membrane component family protein [K10194]
  BZ15_1829: ABC transporter family protein [K10195]
  BZ15_4163: putative phospholipid-binding protein mlaC [K07323]
  mlaD (BZ15_4162): outer membrane lipid asymmetry maintenance protein MlaD [K02067]
  BZ15_4161: putative phospholipid ABC transporter permease protein mlaE [K02066]
  BZ15_4164: STAS domain protein [K07122]
  BZ15_4160: ABC transporter family protein [K02065]
  BZ15_1032: periplasmic binding domain protein [K10439]
  BZ15_2615: periplasmic binding domain protein [K10439]
  BZ15_3742: periplasmic binding domain protein [K10439]
  BZ15_1034: branched-chain amino acid transport system / permease component family protein [K10440]
  BZ15_2617: branched-chain amino acid transport system / permease component family protein [K10440]
  BZ15_3741: branched-chain amino acid transport system / permease component family protein [K10440]
  BZ15_1033: ABC transporter family protein [K10441; EC 7.5.2.7]
  BZ15_2616: ABC transporter family protein [K10441; EC 7.5.2.7]
  BZ15_3740: ABC transporter family protein [K10441; EC 7.5.2.7]
  BZ15_3565: rbsD / FucU transport family protein [K06726; EC 5.4.99.62]
  BZ15_1286: periplasmic binding domain protein [K10537]
  BZ15_1284: branched-chain amino acid transport system / permease component family protein [K10538]
  BZ15_1285: ABC transporter family protein [K10539; EC 7.5.2.12]
  ytfQ (BZ15_3804): ABC transporter periplasmic-binding protein ytfQ [K23508]
  BZ15_3806: branched-chain amino acid transport system / permease component family protein [K23509]
  BZ15_3808: branched-chain amino acid transport system / permease component family protein [K23509]
  ccmA (BZ15_3805): heme ABC exporter, ATP-binding protein CcmA [K10820; EC 7.5.2.9]
  mglB (BZ15_2046): D-galactose-binding periplasmic protein [K10540]
  BZ15_2044: branched-chain amino acid transport system / permease component family protein [K10541]
  BZ15_2045: ABC transporter family protein [K10542; EC 7.5.2.11]
  xylF (BZ15_3668): D-xylose ABC transporter, D-xylose-binding protein [K10543]
  BZ15_3670: branched-chain amino acid transport system / permease component family protein [K10544]
  ccmA (BZ15_3669): heme ABC exporter, ATP-binding protein CcmA [K10545; EC 7.5.2.10]
  BZ15_205: periplasmic binding domain protein [K17202]
  BZ15_208: branched-chain amino acid transport system / permease component family protein [K17203]
  ccmA (BZ15_207): heme ABC exporter, ATP-binding protein CcmA [K17204]
  BZ15_2715: periplasmic binding domain protein [K17205]
  BZ15_2716: branched-chain amino acid transport system / permease component family protein [K17206]
  BZ15_2717: ABC transporter family protein [K17207]
  BZ15_957: periplasmic binding domain protein [K17208]
  BZ15_955: branched-chain amino acid transport system / permease component family protein [K17209]
  BZ15_956: ABC transporter family protein [K17210]
  BZ15_3920: bacterial extracellular solute-binding family protein [K05813]
  BZ15_3921: binding--dependent transport system inner membrane component family protein [K05814]
  BZ15_3922: binding--dependent transport system inner membrane component family protein [K05815]
  ugpC (BZ15_3923): sn-glycerol-3-phosphate import ATP-binding protein UgpC [K05816; EC 7.6.2.10]
  pstS (BZ15_327): phosphate ABC transporter, phosphate-binding protein PstS [K02040]
  pstS (BZ15_3585): phosphate ABC transporter, phosphate-binding protein PstS [K02040]
  pstC (BZ15_3586): phosphate ABC transporter, permease protein PstC [K02037]
  BZ15_694: binding--dependent transport system inner membrane component family protein [K02037]
  pstA (BZ15_3587): phosphate ABC transporter, permease protein PstA [K02038]
  pstA (BZ15_695): phosphate ABC transporter, permease protein PstA [K02038]
  pstB (BZ15_3588): phosphate ABC transporter, ATP-binding protein [K02036; EC 7.3.2.1]
  pstB (BZ15_696): phosphate ABC transporter, ATP-binding protein [K02036; EC 7.3.2.1]
  phnD (BZ15_2373): phosphonate ABC transporter, periplasmic phosphonate binding protein [K02044]
  phnE (BZ15_2371): phosphonate ABC transporter, permease protein PhnE [K02042]
  phnE (BZ15_2372): phosphonate ABC transporter, permease protein PhnE [K02042]
  phnC (BZ15_2374): phosphonate ABC transporter, ATP-binding protein [K02041; EC 7.3.2.2]
  hisM (BZ15_749): histidine transport system permease protein hisM [K10015]
  BZ15_750: amino ABC transporter, permease, 3-TM region, His/Glu/Gln/Arg/opine family domain protein [K10016]
  BZ15_748: ABC transporter family protein [K10017; EC 7.4.2.1]
  hisJ (BZ15_751): histidine-binding periplasmic protein [K10014]
  BZ15_1021: bacterial extracellular solute-binding s, 3 family protein [K10036]
  BZ15_1020: amino ABC transporter, permease, 3-TM region, His/Glu/Gln/Arg/opine family domain protein [K10037]
  BZ15_1019: ABC transporter family protein [K10038; EC 7.4.2.1]
  BZ15_2215: bacterial extracellular solute-binding s, 3 family protein [K09996]
  BZ15_2203: lysine-arginine-ornithine-binding periplasmic family protein [K09997]
  BZ15_2205: amino ABC transporter, permease, 3-TM region, His/Glu/Gln/Arg/opine family domain protein [K09998]
  BZ15_2204: amino ABC transporter, permease, 3-TM region, His/Glu/Gln/Arg/opine family domain protein [K09999]
  artP (BZ15_2202): arginine transport ATP-binding protein ArtP [K10000; EC 7.4.2.1]
  BZ15_922: bacterial extracellular solute-binding s, 3 family protein [K10001]
  BZ15_924: amino ABC transporter, permease, 3-TM region, His/Glu/Gln/Arg/opine family domain protein [K10002]
  BZ15_923: amino ABC transporter, permease, 3-TM region, His/Glu/Gln/Arg/opine family domain protein [K10003]
  BZ15_925: ABC transporter family protein [K10004; EC 7.4.2.1]
  BZ15_1704: bacterial extracellular solute-binding s, 3 family protein [K02424]
  yecS (BZ15_1703): inner membrane amino-acid ABC transporter permease protein yecS [K10009]
  BZ15_1702: ABC transporter family protein [K10010; EC 7.4.2.1]
  BZ15_3908: receptor ligand binding region family protein [K01999]
  livH (BZ15_3909): high-affinity branched-chain amino acid transport system permease protein livH [K01997]
  BZ15_3910: branched-chain amino acid transport system / permease component family protein [K01998]
  BZ15_3911: ABC transporter family protein [K01995]
  livF (BZ15_3912): high-affinity branched-chain amino acid transport ATP-binding protein LivF [K01996]
  BZ15_2237: NLPA lipofamily protein [K02073]
  metQ (BZ15_2498): D-methionine-binding lipoprotein metQ [K02073]
  BZ15_2235: binding--dependent transport system inner membrane component family protein [K02072]
  metI (BZ15_2497): D-methionine transport system permease protein metI [K02072]
  BZ15_2236: ABC transporter family protein [K02071]
  metN (BZ15_2496): D-methionine ABC transporter, ATP-binding protein [K02071]
  BZ15_2369: periplasmic binding domain protein [K11959]
  urtB (BZ15_2368): urea ABC transporter, permease protein UrtB [K11960]
  urtC (BZ15_2367): urea ABC transporter, permease protein UrtC [K11961]
  urtD (BZ15_2366): urea ABC transporter, ATP-binding protein UrtD [K11962]
  urtE (BZ15_2365): urea ABC transporter, ATP-binding protein UrtE [K11963]
  BZ15_2403: ABC transporter family protein [K11963]
  mppA (BZ15_1188): periplasmic murein peptide-binding protein [K15580]
  oppA3 (BZ15_1357): periplasmic oligopeptide-binding protein [K15580]
  oppB (BZ15_1356): oligopeptide transport system permease protein oppB [K15581]
  oppC (BZ15_1355): oligopeptide transport system permease protein oppC [K15582]
  BZ15_1354: hypothetical protein [K15583]
  BZ15_1353: hypothetical protein [K10823]
  BZ15_3702: bacterial extracellular solute-binding s, 5 Middle family protein [K12368]
  BZ15_3703: binding--dependent transport system inner membrane component family protein [K12369]
  BZ15_3704: binding--dependent transport system inner membrane component family protein [K12370]
  BZ15_3705: hypothetical protein [K12371]
  BZ15_3706: hypothetical protein [K12372]
  BZ15_1172: bacterial extracellular solute-binding s, 5 Middle family protein [K19226]
  sapB (BZ15_1171): peptide transport system permease protein sapB [K19227]
  sapC (BZ15_1170): peptide transport system permease protein sapC [K19228]
  BZ15_1169: hypothetical protein [K19229]
  sapF (BZ15_1168): peptide transport system ATP-binding protein SapF [K19230]
  BZ15_2280: bacterial extracellular solute-binding s, 5 Middle family protein [K13893]
  yejB (BZ15_2281): inner membrane ABC transporter permease protein yejB [K13894]
  yejE (BZ15_2282): inner membrane ABC transporter permease protein yejE [K13895]
  nikE (BZ15_2283): nickel import ATP-binding protein NikE [K13896]
  BZ15_2873: periplasmic binding family protein [K23185]
  BZ15_2016: periplasmic binding family protein [K25286]
  BZ15_2017: fecCD transport family protein [K23186]
  BZ15_2018: fecCD transport family protein [K23187]
  BZ15_2019: ABC transporter family protein [K23188; EC 7.2.2.17, 7.2.2.-]
  BZ15_131: periplasmic binding family protein [K23227]
  fhuB (BZ15_132): iron(3+)-hydroxamate import system permease protein fhuB [K23228]
  fhuC (BZ15_130): iron(3+)-hydroxamate import ATP-binding protein FhuC [K10829; EC 7.2.2.16]
  BZ15_137: periplasmic binding family protein [K06858]
  BZ15_1100: fecCD transport family protein [K06073]
  BZ15_1102: ABC transporter family protein [K06074; EC 7.6.2.8]
  BZ15_1476: periplasmic solute binding family protein [K09815]
  BZ15_1478: ABC 3 transport family protein [K09816]
  BZ15_1477: ABC transporter family protein [K09817; EC 7.2.2.20]
  BZ15_1087: periplasmic solute binding family protein [K11604]
  BZ15_1085: ABC 3 transport family protein [K11605]
  BZ15_1084: ABC 3 transport family protein [K11606]
  BZ15_1086: ABC transporter family protein [K11607]
  lsrB (BZ15_3162): autoinducer 2-binding protein lsrB [K10555]
  BZ15_3160: branched-chain amino acid transport system / permease component family protein [K10556]
  BZ15_3161: branched-chain amino acid transport system / permease component family protein [K10557]
  ccmA (BZ15_3159): heme ABC exporter, ATP-binding protein CcmA [K10558]
  lolE (BZ15_1923): liporeleasing system, transmembrane protein LolE [K09808]
  lolC (BZ15_1925): lipo-releasing system transmembrane protein lolC [K09808]
  lolD (BZ15_1924): liporeleasing system, ATP-binding protein [K09810; EC 7.6.2.-]
  ccmD (BZ15_788): heme exporter protein CcmD [K02196]
  ccmC (BZ15_789): heme exporter CcmC family protein [K02195]
  ccmB (BZ15_790): heme exporter protein CcmB [K02194]
  ccmA (BZ15_791): heme ABC exporter, ATP-binding protein CcmA [K02193; EC 7.6.2.5]
  lptF (BZ15_82): LPS export ABC transporter permease LptF [K07091]
  lptG (BZ15_83): LPS export ABC transporter permease LptG [K11720]
  lptB (BZ15_4154): LPS export ABC transporter ATP-binding protein [K06861; EC 7.5.2.5]
  ftsX (BZ15_3904): putative protein insertion permease FtsX [K09811]
  ftsE (BZ15_3903): cell division ATP-binding protein FtsE [K09812]
  BZ15_1631: ABC transporter family protein [K14698; EC 7.-.-.-]
  BZ15_2803: ABC transporter family protein [K14698; EC 7.-.-.-]
  BZ15_1630: ABC transporter family protein [K14699; EC 7.-.-.-]
  BZ15_2804: ABC transporter family protein [K14699; EC 7.-.-.-]
  msbA (BZ15_2157): lipid A export permease/ATP-binding protein MsbA [K11085; EC 7.5.2.6]
  BZ15_383: ABC transporter family protein [K18889]
  mdlB (BZ15_384): multidrug resistance-like ATP-binding protein MdlB [K18890]
  BZ15_3474: ABC transporter family protein [K13409]
  BZ15_949: ABC transporter family protein [K24821]
  BZ15_3785: type I secretion system ATPase family protein [K12536]
  cydC (BZ15_2182): thiol reductant ABC exporter, CydC subunit [K16012]
  cydD (BZ15_2181): thiol reductant ABC exporter, CydD subunit [K16013]
  BZ15_2189: ABC transporter family protein [K05685; EC 7.6.2.-]
  BZ15_526: ABC transporter family protein [K05685; EC 7.6.2.-]
